Lactobacillus rhamnosus GG ATCC 53103 (Tjmoutinho/Lactobacillus): Glycerophospholipid metabolism
Organism: Lacticaseibacillus rhamnosus GG
10 reactions and 9 genes.
The model file names no subsystems; reactions are grouped by the subsystem or pathway that their identifiers have in BiGG, VMH, KEGG or MetaCyc, so a group may be only a fragment of its pathway.

1. sn-Glycero-3-phosphocholine glycerophosphohydrolase, EC 3.1.4.2, 3.1.4.46
   H2O + Glycerophosphocholine → H+ + Glycerol-3-phosphate + Choline  (cytosol)
   Genes: 568703_._30_._peg_._1797 or 568703_._30_._peg_._2783 or 568703_._30_._peg_._805

2. sn-Glycerol-3-phosphate:NADP+ 2-oxidoreductase, EC 1.1.1.94
   NADP + Glycerol-3-phosphate ⇌ NADPH + H+ + Glycerone-phosphate  (cytosol)
   Genes: 568703_._30_._peg_._907 or 568703_._30_._peg_._907

3. sn-Glycerol-3-phosphate:NAD+ 2-oxidoreductase, EC 1.1.1.8, 1.1.1.94
   NAD + Glycerol-3-phosphate ⇌ NADH + H+ + Glycerone-phosphate  (cytosol)
   Genes: 568703_._30_._peg_._907 or 568703_._30_._peg_._907

4. Acyl-CoA:glycerone-phosphate O-acyltransferase, EC 2.3.1.42
   Glycerone-phosphate + Acyl-CoA ⇌ CoA + Acylglycerone phosphate  (cytosol)
   Genes: 568703_._30_._peg_._568

5. sn-Glycerol-3-phosphate:(acceptor) 2-oxidoreductase, EC 1.1.5.3, 1.1.99.5
   FAD + H+ + Glycerol-3-phosphate ⇌ Glycerone-phosphate + FADH2  (cytosol)
   Genes: 568703_._30_._peg_._645

6. sn-Glycero-3-phosphoethanolamine glycerophosphohydrolase, EC 3.1.4.2, 3.1.4.46
   H2O + Glycerophosphoethanolamine ⇌ H+ + Glycerol-3-phosphate + Aminoethanol  (cytosol)
   Genes: 568703_._30_._peg_._1797 or 568703_._30_._peg_._2783 or 568703_._30_._peg_._805

7. CTP:sn-glycerol-3-phosphate cytidylyltransferase, EC 2.7.7.39
   CTP + Glycerol-3-phosphate → PPi + CDPglycerol  (cytosol)

8. ethanolamine ammonia-lyase (acetaldehyde-forming), EC 4.3.1.7
   Aminoethanol ⇌ NH3 + Acetaldehyde  (cytosol)
   Genes: 568703_._30_._peg_._1072

9. ATP:choline phosphotransferase, EC 2.7.1.32
   ATP + Choline ⇌ ADP + H+ + Phosphocholine  (cytosol)
   Genes: 568703_._30_._peg_._1496

10. CTP:ethanolamine-phosphate cytidylyltransferase, EC 2.7.7.14
   CTP + Phosphoethanolamine ⇌ PPi + CDPethanolamine  (cytosol)
   Genes: 568703_._30_._peg_._1738

Genes: 568703_._30_._peg_._1072, 568703_._30_._peg_._907, 568703_._30_._peg_._1797, 568703_._30_._peg_._2783, 568703_._30_._peg_._805, 568703_._30_._peg_._1738, 568703_._30_._peg_._1496, 568703_._30_._peg_._568, 568703_._30_._peg_._645